# Carbon fixation pathways in prokaryotes - Burkholderia thailandensis E264
KEGG pathway bte00720
Organism: Burkholderia thailandensis E264 (Prokaryotes > Bacteria > Betaproteobacteria > Burkholderia)
Derived from the reference map by orthology, which does not show that the pathway is active here.
Class: Metabolism > Energy metabolism

Phosphate acetyltransferase-acetate kinase pathway, acetyl-CoA => acetate (module M00579, complete in this genome)
1. Acetyl-CoA <=> Acetyl phosphate. Acetyl-CoA + Orthophosphate <=> CoA + Acetyl phosphate (R00230, EC 2.3.1.8). Catalysed by phosphate acetyltransferase: BTH_II0417.
2. Acetyl phosphate <=> Acetate. ATP + Acetate <=> ADP + Acetyl phosphate (R00315, EC 2.7.2.1). Catalysed by acetate kinase: ackA (BTH_II0416).

Reductive citrate cycle (Arnon-Buchanan cycle) (module M00173, partly present)
1. Acetyl-CoA => Pyruvate. Reaction R01196 or R10866. No gene is listed for this step.
2. Pyruvate => Phosphoenolpyruvate. ATP + Pyruvate + H2O <=> AMP + Phosphoenolpyruvate + Orthophosphate (R00199, EC 2.7.9.2). Catalysed by pyruvate, water dikinase: ppsA (BTH_I2046).
3. Phosphoenolpyruvate => Oxaloacetate. Orthophosphate + Oxaloacetate <=> H2O + Phosphoenolpyruvate + CO2 (R00345, EC 4.1.1.31). Catalysed by phosphoenolpyruvate carboxylase: ppc (BTH_I0871).
4. Oxaloacetate => (S)-Malate. (S)-Malate + NAD+ <=> Oxaloacetate + NADH + H+ (R00342, EC 1.1.1.37). Catalysed by malate dehydrogenase: BTH_II0658, BTH_II1617.
5. (S)-Malate <=> Fumarate. (S)-Malate <=> Fumarate + H2O (R01082, EC 4.2.1.2). Catalysed by fumarate hydratase, class I: BTH_II2020; fumarate hydratase, class II: BTH_I1685.
6. Fumarate <=> Succinate. Quinone + Succinate <=> Hydroquinone + Fumarate (R02164, EC 1.3.5.1). Catalysed by succinate dehydrogenase flavoprotein subunit: sdhA (BTH_II0662); succinate dehydrogenase iron-sulfur subunit: BTH_II0362, BTH_II0663; succinate dehydrogenase cytochrome b subunit: BTH_II0660; succinate dehydrogenase membrane anchor subunit: BTH_II0661.
7. Succinate => Succinyl-CoA. ATP + Succinate + CoA <=> ADP + Orthophosphate + Succinyl-CoA (R00405, EC 6.2.1.5). Catalysed by succinyl-CoA synthetase alpha subunit: BTH_I0647; succinyl-CoA synthetase beta subunit: BTH_I0646.
8. Succinyl-CoA => 2-Oxoglutarate. Reaction R01197. No gene is listed for this step.
9. 2-Oxoglutarate => Isocitrate. Isocitrate + NADP+ <=> 2-Oxoglutarate + CO2 + NADPH + H+ (R00267, EC 1.1.1.42). Catalysed by isocitrate dehydrogenase: icd (BTH_I0759).
10. Isocitrate => cis-Aconitate. Isocitrate <=> cis-Aconitate + H2O (R01900, EC 4.2.1.3). Catalysed by aconitate hydratase: acnA (BTH_II0654).
11. cis-Aconitate => Citrate. Citrate <=> cis-Aconitate + H2O (R01325, EC 4.2.1.3). Catalysed by aconitate hydratase: acnA.
12. Citrate => (3S)-Citryl-CoA. Reaction R01322. No gene is listed for this step.
13. (3S)-Citryl-CoA => Oxaloacetate + Acetyl-CoA. Reaction R00354. No gene is listed for this step.

Further reactions
* Acetyl-CoA => Malonyl-CoA. ATP + Acetyl-CoA + HCO3- <=> ADP + Orthophosphate + Malonyl-CoA (R00742, EC 6.4.1.2). Catalysed by acetyl-CoA carboxylase, biotin carboxylase subunit: accC (BTH_I1162); acetyl-CoA carboxylase carboxyl transferase subunit alpha: accA-1 (BTH_I1943), accA-2 (BTH_II1679); acetyl-CoA carboxylase carboxyl transferase subunit beta: accD (BTH_II0682); acetyl-CoA carboxylase biotin carboxyl carrier protein: accB (BTH_I1163).
* Acetoacetyl-CoA => Acetyl-CoA. 2 Acetyl-CoA <=> CoA + Acetoacetyl-CoA (R00238, EC 2.3.1.9). Catalysed by acetyl-CoA C-acetyltransferase: BTH_I0061, BTH_I0344, BTH_I2256, BTH_I2261.
* 10-Formyltetrahydrofolate => 5,10-Methenyltetrahydrofolate. 5,10-Methenyltetrahydrofolate + H2O <=> 10-Formyltetrahydrofolate + H+ (R01655, EC 3.5.4.9). Catalysed by methylenetetrahydrofolate dehydrogenase (NADP+) / methenyltetrahydrofolate cyclohydrolase: BTH_I1861.
* 5,10-Methenyltetrahydrofolate => 5,10-Methylenetetrahydrofolate. 5,10-Methylenetetrahydrofolate + NADP+ <=> 5,10-Methenyltetrahydrofolate + NADPH (R01220, EC 1.5.1.5). Catalysed by methylenetetrahydrofolate dehydrogenase (NADP+) / methenyltetrahydrofolate cyclohydrolase: BTH_I1861.
* 5,10-Methylenetetrahydrofolate => 5-Methyltetrahydrofolate. 5-Methyltetrahydrofolate + NAD+ <=> 5,10-Methylenetetrahydrofolate + NADH + H+ (R07168, EC 1.5.1.54). Catalysed by methylenetetrahydrofolate reductase (NADH): metF (BTH_I3163).
* Acetate => Acetyl-CoA. ATP + Acetate + CoA <=> AMP + Diphosphate + Acetyl-CoA (R00235, EC 6.2.1.1). Catalysed by acetyl-CoA synthetase: BTH_I2753, BTH_II0927, BTH_II1802, acsA (BTH_II2017).

Modules complete in this genome
* Phosphate acetyltransferase-acetate kinase pathway, acetyl-CoA => acetate (M00579)
